Lactobacillus lindneri DSM 20690 = JCM 11027 (Tjmoutinho/Lactobacillus): D-Glutamine and D-glutamate metabolism
Organism: Fructilactobacillus lindneri DSM 20690 = JCM 11027
3 reactions and 4 genes.
The model file names no subsystems; reactions are grouped by the subsystem or pathway that their identifiers have in BiGG, VMH, KEGG or MetaCyc, so a group may be only a fragment of its pathway.

1. glutamate racemase (rxn00193_c), EC 5.1.1.3
   L-Glutamate <=> D-Glutamate  (cytosol)
   Genes: 1122148_._5_._peg_._704 or 1122148_._5_._peg_._1333

2. UDP-N-acetylmuramoyl-L-alanine:D-glutamate ligase(ADP-forming) (rxn02008_c), EC 6.3.2.9
   ATP + D-Glutamate + UDP-N-acetylmuramoyl-L-alanine => ADP + Phosphate + H+ + UDP-N-acetylmuramoyl-L-alanyl-D-glutamate  (cytosol)
   Genes: 1122148_._5_._peg_._1228 or 1122148_._5_._peg_._1229

3. UDP-N-acetylmuramate:L-alanine ligase (ADP-forming) (rxn02286_c), EC 6.3.2.8
   ATP + L-Alanine + UDP-MurNAc => ADP + Phosphate + H+ + UDP-N-acetylmuramoyl-L-alanine  (cytosol)